# Selenocompound metabolism - Mannheimia haemolytica D174
KEGG pathway mhao00450
Organism: Mannheimia haemolytica D174 (Prokaryotes > Bacteria > other Gammaproteobacteria > Mannheimia)
Projected from a reference pathway through KEGG orthologs, so not all of it need apply to this organism.
Class: Metabolism > Metabolism of other amino acids

Reactions
Hydrogen selenide => Selenophosphoric acid. ATP + Hydrogen selenide + H2O <=> AMP + Selenophosphoric acid + Orthophosphate (R03595, EC 2.7.9.3). Catalysed by selenide, water dikinase: J451_11875.
L-Seryl-tRNA(Sec) + Selenophosphoric acid => L-Selenocysteinyl-tRNA(Sec). L-Seryl-tRNA(Sec) + Selenophosphoric acid <=> L-Selenocysteinyl-tRNA(Sec) + Orthophosphate (R08219, EC 2.9.1.1). Catalysed by L-seryl-tRNA(Ser) seleniumtransferase: J451_08200.
L-Selenocysteine => L-Selenocystathionine. O-Phosphorylhomoserine + L-Selenocysteine <=> L-Selenocystathionine + Orthophosphate (R04944, EC 2.5.1.48). Catalysed by cystathionine gamma-synthase: J451_02000.
L-Selenocystathionine => Selenohomocysteine. L-Selenocystathionine + H2O <=> Selenohomocysteine + Ammonia + Pyruvate (R04941, EC 4.4.1.13). Catalysed by cysteine-S-conjugate beta-lyase: J451_12190.
Selenohomocysteine => L-Selenomethionine. Selenohomocysteine + 5-Methyltetrahydropteroyltri-L-glutamate <=> L-Selenomethionine + Tetrahydropteroyltri-L-glutamate (R09365, EC 2.1.1.13, 2.1.1.14). Catalysed by 5-methyltetrahydrofolate--homocysteine methyltransferase: metH (J451_11270); 5-methyltetrahydropteroyltriglutamate--homocysteine methyltransferase: J451_05120.
L-Selenomethionine => Selenomethionyl-tRNA(Met). ATP + L-Selenomethionine + tRNA(Met) <=> AMP + Diphosphate + Selenomethionyl-tRNA(Met) (R04773, EC 6.1.1.10). Catalysed by methionyl-tRNA synthetase: metG (J451_12115).
L-Selenocysteine => L-Selenocystathionine. O-Succinyl-L-homoserine + L-Selenocysteine <=> L-Selenocystathionine + Succinate (R04946, EC 2.5.1.48). Catalysed by cystathionine gamma-synthase: J451_02000.
Selenite => Hydrogen selenide. Hydrogen selenide + 3 NADP+ + 3 H2O <=> Selenite + 3 NADPH + 5 H+ (R03596, EC 1.8.1.9). Catalysed by thioredoxin reductase (NADPH): J451_04795.
Methylselenic acid => Methaneselenol. 2 NADPH + 2 H+ + Methylselenic acid <=> 2 NADP+ + 2 H2O + Methaneselenol (R09372, EC 1.8.1.9). Catalysed by thioredoxin reductase (NADPH): J451_04795.
